553207.3 (emmamglass/ProbioticsAndWomensHealth): One carbon pool by folate
Organism: Corynebacterium matruchotii ATCC 14266
15 reactions and 14 genes.
The model file names no subsystems; reactions are grouped by the subsystem or pathway that their identifiers have in BiGG, VMH, KEGG or MetaCyc, so a group may be only a fragment of its pathway.
Gene identifiers with a prefix, such as cmv:CMUST_05020, appear to be sequence matches in KEGG and can belong to other species.

1. 5-Formyltetrahydrofolate Cyclo-Ligase, EC 6.3.3.2
   5-Formyltetrahydrofolate + ATP -> ADP + Phosphate + 5-10-Methenyltetrahydrofolate  (cytosol)
   Genes: cmv:CMUST_05020

2. N2-Formyl-N1-(5-phospho-D-ribosyl)glycinamide formyltransferase, EC 2.1.2.2
   N-Formyl-GAR + 2 H+ + Tetrahydrofolate <-> 5-10-Methenyltetrahydrofolate + H2O + GAR  (cytosol)
   Genes: sgi:SGRAN_2976 or cmv:CMUST_04900 or cmv:CMUST_13590

3. Methenyltetrahydrofolate Cyclohydrolase, EC 3.5.4.9
   H+ + 10-Formyltetrahydrofolate <-> H2O + 5-10-Methenyltetrahydrofolate  (cytosol)
   Genes: cvt:B843_02780

4. Methylenetetrahydrofolate Dehydrogenase (Nadp+), EC 1.5.1.5
   NADPH + 5-10-Methenyltetrahydrofolate <-> NADP + 5-10-Methylenetetrahydrofolate  (cytosol)
   Genes: cvt:B843_02780

5. 5-Methyltetrahydrofolate:Nad+ Oxidoreductase, EC 1.5.1.20
   NADH + H+ + 5-10-Methylenetetrahydrofolate <-> NAD + 5-Methyltetrahydrofolate  (cytosol)
   Genes: bbar:RHAL1_02630 or cmv:CMUST_10920

6. 5,10-methylenetetrahydrofolate reductase (FADH)-(NADP), EC 1.5.1.20
   NADPH + H+ + 5-10-Methylenetetrahydrofolate <-> NADP + 5-Methyltetrahydrofolate  (cytosol)
   Genes: bbar:RHAL1_02630 or cmv:CMUST_10920

7. RXN-6321, EC 2.1.2.10
   H+ + 5-Formyltetrahydrofolate -> H2O + 5-10-Methenyltetrahydrofolate  (cytosol)
   Genes: nmv:NITMOv2_0944 or cgk:CGERO_07550

8. 10-Formyltetrahydrofolate:L-methionyl-tRNA N-formyltransferase, EC 2.1.2.9
   L-Methionyl-tRNA + 10-Formyltetrahydrofolate <-> N-Formylmethionyl-tRNA + H+ + Tetrahydrofolate  (cytosol)
   Genes: cvt:B843_07480 or thef:E1B22_08265 or thep:DYI95_004580

9. 5,6,7,8-Tetrahydrofolate:Nadp+ Oxidoreductase, EC 1.5.1.3
   Folate + 2 NADPH + 2 H+ <-> 2 NADP + Tetrahydrofolate  (cytosol)
   Genes: cmv:CMUST_04825

10. 5,6,7,8-tetrahydrofolate:NADP+ oxidoreductase, EC 1.5.1.3
   NADP + Tetrahydrofolate <-> NADPH + H+ + Dihydrofolate  (cytosol)
   Genes: cmv:CMUST_04825

11. Dihydrofolate:NAD+ oxidoreductase, EC 1.5.1.3
   NAD + Dihydrofolate <-> NADH + H+ + Folate  (cytosol)
   Genes: cmv:CMUST_04825

12. 5,6,7,8-Tetrahydrofolate:NAD+ oxidoreductase, EC 1.5.1.3
   2 NAD + Tetrahydrofolate <-> 2 NADH + 2 H+ + Folate  (cytosol)
   Genes: cmv:CMUST_04825

13. Dihydrofolate:NADP+ oxidoreductase, EC 1.5.1.3
   NADP + Dihydrofolate <-> NADPH + H+ + Folate  (cytosol)
   Genes: cmv:CMUST_04825

14. 5,6,7,8-Tetrahydrofolate:NAD+ oxidoreductase, EC 1.5.1.3
   NADH + H+ + Dihydrofolate <-> NAD + Tetrahydrofolate  (cytosol)
   Genes: cmv:CMUST_04825

15. Formate--Tetrahydrofolate Ligase, EC 6.3.4.3
   ATP + Formate + Tetrahydrofolate <-> ADP + Phosphate + 10-Formyltetrahydrofolate  (cytosol)
   Genes: cku:UL82_05220

Genes: sgi:SGRAN_2976, cmv:CMUST_04900, cmv:CMUST_13590, cvt:B843_07480, thef:E1B22_08265, thep:DYI95_004580, cvt:B843_02780, cmv:CMUST_04825, cmv:CMUST_05020, nmv:NITMOv2_0944, cgk:CGERO_07550, bbar:RHAL1_02630, cmv:CMUST_10920, cku:UL82_05220